One subsystem of 435590.9.PATRIC.KEGGprot.bhi (csbl/cdifficile_diet_interactions), a genome-scale metabolic model of an organism or community that the file does not name: 18 reactions and 59 genes.
The model file names no subsystems; reactions are grouped by the subsystem or pathway that their identifiers have in BiGG, VMH, KEGG or MetaCyc, so a group may be only a fragment of its pathway.
Identifiers like tsc:TSC_c19250 are KEGG genes, often of other species, which seem to stand in for this genome's matching genes.

1. Lactose galactohydrolase, EC 3.2.1.108
   beta-Lactose + H2O <=> beta D-Galactose + ALPHA-D-GLUCOSE  (cytosol)
   Genes: tsc:TSC_c19250 or bvu:BVU_2694 or bvu:BVU_0301 or bvu:BVU_4134 or bvu:BVU_1365 or bcel:BcellWH2_04483 or bvu:BVU_1808 or ttf:THTE_2820 or bvu:BVU_1151 or psn:Pedsa_3402 or bvu:BVU_0536 or bvu:BVU_0391 or pbk:Back11_57910 or bvu:BVU_3844 or bvu:BVU_0997 or bvu:BVU_0607 or bvu:BVU_2171 or vbl:L21SP4_02132 or vbh:CMV30_05015 or zga:ZOBELLIA_2310 or bvu:BVU_0393 or bvu:BVU_2162 or alus:STSP2_02529 or bvu:BVU_2910 or nmk:CHR53_03700 or bvu:BVU_1785 or lrs:PX52LOC_03356 or est:DN752_14270 or apv:Apar_0102 or alus:STSP2_02709 or dys:G7050_11075

2. Sucrose Alpha-Glucohydrolase, EC 3.2.1.10, 3.2.1.20, 3.2.1.26
   Sucrose + H2O <=> D-Fructose + ALPHA-D-GLUCOSE  (cytosol)
   Genes: bdh:GV66_03515 or bvu:BVU_1124 or bvu:BVU_0117 or mbas:ALGA_4111 or vbl:L21SP4_00780 or gsr:GS3922_12440 or bvu:BVU_0620 or bis:DXK01_005745 or gwc:GWCH70_0704 or lacs:H4075_11655 or bvu:BVU_1810 or bvu:BVU_0133

3. Melibiose Galactohydrolase, EC 3.2.1.22
   Melibiose + H2O <=> alpha-D-Galactose + ALPHA-D-GLUCOSE  (cytosol)
   Genes: orh:Ornrh_1411 or bvu:BVU_0746 or bvu:BVU_0736 or dori:FH5T_01990

4. R06070, EC 3.2.1.-, 3.2.1.22
   Melitose + H2O <=> Sucrose + alpha-D-Galactose  (cytosol)
   Genes: orh:Ornrh_1411 or bvu:BVU_0746 or bvu:BVU_0736 or dori:FH5T_01990

5. 1-alpha-D-Galactosyl-myo-inositol:sucrose, EC 2.4.1.82
   Sucrose + Galactinol <=> L-Inositol + Melitose  (cytosol)
   Genes: mas:Mahau_2006

6. 3-O-Alpha-D-Galactosyl-1D-Myo-Inositol Galactohydrolase, EC 3.2.1.22
   Galactinol + H2O <=> Galactose + L-Inositol  (cytosol)
   Genes: orh:Ornrh_1411 or bvu:BVU_0746 or bvu:BVU_0736 or dori:FH5T_01990

7. Manninotriose Galactohydrolase, EC 3.2.1.22
   Manninotriose + H2O <=> Galactose + Melibiose  (cytosol)
   Genes: orh:Ornrh_1411 or bvu:BVU_0746 or bvu:BVU_0736 or dori:FH5T_01990

8. Galactosylglycerol Galactohydrolase, EC 3.2.1.22
   Galactosylglycerol + H2O <=> Glycerol + Galactose  (cytosol)
   Genes: orh:Ornrh_1411 or bvu:BVU_0746 or bvu:BVU_0736 or dori:FH5T_01990

9. Melibiitol Galactohydrolase, EC 3.2.1.22
   Melibiitol + H2O <=> Sorbitol + Galactose  (cytosol)
   Genes: orh:Ornrh_1411 or bvu:BVU_0746 or bvu:BVU_0736 or dori:FH5T_01990

10. Epimelibiose Galactohydrolase, EC 3.2.1.22
   Epimelibiose + H2O <=> D-Mannose + Galactose  (cytosol)
   Genes: orh:Ornrh_1411 or bvu:BVU_0746 or bvu:BVU_0736 or dori:FH5T_01990

11. R03634, EC 3.2.1.22
   Stachyose + H2O <=> Melitose + alpha-D-Galactose  (cytosol)
   Genes: orh:Ornrh_1411 or bvu:BVU_0746 or bvu:BVU_0736 or dori:FH5T_01990

12. CTP:D-Tagatose 6-phosphate 1-phosphotransferase, EC 2.7.1.11
   CTP + D-Tagatose 6-phosphate <=> CDP + D-Tagatose 1,6-biphosphate + H+  (cytosol)
   Genes: bvu:BVU_1935 or bvu:BVU_1971 or bvu:BVU_3512

13. ITP:D-Tagatose 6-phosphate 1-phosphotransferase, EC 2.7.1.11
   ITP + D-Tagatose 6-phosphate <=> IDP + H+ + D-Tagatose 1,6-biphosphate  (cytosol)
   Genes: bvu:BVU_1935 or bvu:BVU_1971 or bvu:BVU_3512

14. UTP:D-Tagatose 6-phosphate 1-phosphotransferase, EC 2.7.1.11
   UTP + D-Tagatose 6-phosphate <=> UDP + H+ + D-Tagatose 1,6-biphosphate  (cytosol)
   Genes: bvu:BVU_1935 or bvu:BVU_1971 or bvu:BVU_3512

15. ATP:D-tagatose-6-phosphate 1-phosphotransferase, EC 2.7.1.11, 2.7.1.144, 2.7.1.56
   ATP + D-Tagatose 6-phosphate <=> ADP + H+ + D-Tagatose 1,6-biphosphate  (cytosol)
   Genes: bvu:BVU_1935 or bvu:BVU_1040 or bvu:BVU_1971 or bvu:BVU_3512

16. 4-epimerase, EC 5.1.3.2
   UDP-glucose <=> UDP-galactose  (cytosol)
   Genes: ncl:C5F47_00650 or bvs:BARVI_07710 or bvu:BVU_3883 or pasa:BAOM_4753 or ddf:DEFDS_1911

17. UDP-D-galactopyranose furanomutase, EC 5.4.99.9
   UDP-galactose <=> UDP-D-galacto-1,4-furanose  (cytosol)
   Genes: bvu:BVU_1063

18. Protein-N(pai)-phosphohistidine:sugar N(pai)-phosphotransferase, EC 2.7.1.69
   Dulcose + Protein N-pros-phosphohistidine <=> Galactitol 1-phosphate + Protein histidine  (cytosol)
   Genes: bvu:BVU_1796

Subsystem: Galactose metabolism